A KEGG organism pathway
Organism: Listeria monocytogenes WSLC1001 (serotype 1/2a) (Prokaryotes > Bacteria > Bacilli > Listeria)
Genes are placed on KEGG's reference pathway by orthology. The organism may not use every step.

Interactions and regulation (reference wiring, genes placed by orthology)
* AX10_12010 [cheA] activates AX10_12005 [cheY] and AX10_11995 [cheV] by phosphorylation.
* AX10_12005 [cheY] acts indirectly on the complex of AX10_12015 [fliN]/AX10_12040 [fliN]/AX10_12050 [fliN] + AX10_12045 [fliM] + AX10_12120 [fliG].
* The complex of AX10_12015 [fliN]/AX10_12040 [fliN]/AX10_12050 [fliN] + AX10_12045 [fliM] + AX10_12120 [fliG] acts indirectly on the complex of AX10_11975 [motA] + motB.
* AX10_11965 [cheR] activates and inhibits AX10_12165 [mcp] by methylation.
* AX10_12165 [mcp] activates AX10_12010 [cheA].
* AX10_12015 [fliN]/AX10_12040 [fliN]/AX10_12050 [fliN] inhibits AX10_12005 [cheY] by dephosphorylation.

Genes
* AX10_12165: chemotaxis protein [K03406]
* AX10_12010: chemotaxis protein CheA [K03407; EC 2.7.13.3]
* AX10_12005: chemotaxis protein CheY [K03413]
* AX10_11995: chemotaxis protein CheV [K03415]
* AX10_11965: chemotaxis protein CheR [K00575; EC 2.1.1.80]
* AX10_12120: flagellar motor switch protein FliG [K02410]
* AX10_12045: flagellar motor switch protein FliM [K02416]
* AX10_12015: flagellar motor switch protein FliN [K02417]
* AX10_12040: flagellar motor switch protein FliN [K02417]
* AX10_12050: flagellar motor switch protein FliN [K02417]
* AX10_11975: flagellar motor protein MotA [K02556]
* motB (AX10_11980): flagellar motor protein MotB [K02557]

Name of this pathway: Bacterial chemotaxis - Listeria monocytogenes WSLC1001 (serotype 1/2a)
KEGG pathway lmow02030
Class: Cellular Processes > Cell motility
